One subsystem of Path2Models BMID000000140842, a genome-scale metabolic model of Haemophilus influenzae (strain ATCC 51907 / DSM 11121 / KW20 / Rd): 3 reactions and 3 genes.
The model assigns no subsystems; reactions are grouped by the KEGG pathway of their KEGG reaction, so a group may be only a fragment of its pathway. Arrows are two-way because the pipeline did not curate directions.

1. Acetyl-CoA:acetyl-CoA C-acetyltransferase, EC 2.3.1.16, 2.3.1.9
   CoA + acetoacetyl-CoA(4-) <=> 2 acetyl-CoA(4-)  (intracellular)
   Genes: HI0771

2. 2-Oxoadipate:lipoamde 2-oxidoreductase(decarboxylating and acceptor-succinylating), EC 1.2.4.2
   2 H(+) + 2-oxoadipate(2-) + Enzyme N6-(lipoyl)lysine <=> CO(2) + [Dihydrolipoyllysine-residue succinyltransferase] S-glutaryldihydrolipoyllysine  (intracellular)
   Genes: HI1662

3. Glutaryl-CoA:dihydrolipoamide S-succinyltransferase, EC 2.3.1.61
   dihydrolipoylprotein + glutaryl-CoA(5-) <=> CoA + [Dihydrolipoyllysine-residue succinyltransferase] S-glutaryldihydrolipoyllysine  (intracellular)
   Genes: HI1661

Genes: HI0771, HI1662, HI1661

Subsystem: Lysine degradation